# Cardiolipin Biosynthesis CL(a-13:0/i-13:0/i-20:0/i-13:0)[rac] (SMP0379770)

Organism: Homo sapiens
Category: Metabolite Pathway / Metabolic

## Description
Cardiolipin (CL) is an important component of the inner mitochondrial membrane where it constitutes about 20% of the total lipid composition. It is essential for the optimal function of numerous enzymes that are involved in mitochondrial energy metabolism (Wikipedia). Cardiolipin biosynthesis occurs mainly in the mitochondria, but there also exists an alternative synthesis route for CDP-diacylglycerol that takes place in the endoplasmic reticulum. This second route may supplement this pathway. All membrane-localized enzymes are coloured dark green in the image. First, dihydroxyacetone phosphate (or glycerone phosphate) from glycolysis is used by the cytosolic enzyme glycerol-3-phosphate dehydrogenase [NAD(+)] to synthesize sn-glycerol 3-phosphate. Second, the mitochondrial outer membrane enzyme glycerol-3-phosphate acyltransferase esterifies an acyl-group to the sn-1 position of sn-glycerol 3-phosphate to form 1-acyl-sn-glycerol 3-phosphate (lysophosphatidic acid or LPA). Third, the enzyme 1-acyl-sn-glycerol-3-phosphate acyltransferase converts LPA into phosphatidic acid (PA or 1,2-diacyl-sn-glycerol 3-phosphate) by esterifying an acyl-group to the sn-2 position of the glycerol backbone. PA is then transferred to the inner mitochondrial membrane to continue cardiolipin synthesis. Fourth, magnesium-dependent phosphatidate cytidylyltransferase catalyzes the conversion of PA into CDP-diacylglycerol. Fifth, CDP-diacylglycerol--glycerol-3-phosphate 3-phosphatidyltransferase synthesizes phosphatidylglycerophosphate (PGP). Sixth, phosphatidylglycerophosphatase and protein-tyrosine phosphatase dephosphorylates PGP to form phosphatidylglycerol (PG). Last, cardiolipin synthase catalyzes the synthesis of cardiolipin by transferring a phosphatidyl group from a second CDP-diacylglycerol to PG. It requires a divalent metal cation cofactor.

## References
PMID 16678169, PMID 21173190, PMID 22409430, PMID 16460752, PMID 24549054, PMID 7772607, PMID 14702039, PMID 17974005